taurine biosynthesis II in an organism or community that the file does not name
Subsystem of metaCycRxns (SysBioChalmers/RAVEN), a genome-scale metabolic model of an organism or community that the file does not name. It holds 4 reactions.

- 4-phosphopantothenate + ATP + L-Cysteine → AMP + PPi + H+ + (R)-4'-Phosphopantothenoyl-L-cysteine. (R)-4'-Phosphopantothenate:L-cysteine ligase (EC 6.3.2.51), no gene assigned.
- H+ + (R)-4'-Phosphopantothenoyl-L-cysteine + H2O → 4-phosphopantothenate + CO2 + Cysteamine. RXN-18355, no gene assigned.
- Cysteamine + O2 → Hypotaurine + H+. Cysteamine:oxygen oxidoreductase (EC 1.13.11.19), no gene assigned.
- Hypotaurine + NAD + H2O → NADH + H+ + Taurine. hypotaurine:NAD+ oxidoreductase (EC 1.8.1.3), no gene assigned.